One subsystem of Chlamy_Recon_0_95_unconstrained041409 (ankueken/SCC), a genome-scale metabolic model of an organism or community that the file does not name: 7 reactions.
The model file names no subsystems; reactions are grouped by the subsystem or pathway that their identifiers have in BiGG, VMH, KEGG or MetaCyc, so a group may be only a fragment of its pathway.

1. acetate transport, mitochondrial
   Acetate [cytoplasm] <=> Acetate [mitochondrion]

2. CO2 transport, mitochondrial
   CO2 [cytoplasm] <=> CO2 [mitochondrion]

3. dicarboxylate transport, mitochondrial
   L-Malate [cytoplasm] + Succinate [mitochondrion] <=> L-Malate [mitochondrion] + Succinate [cytoplasm]

4. D-lactate transport, mitochondrial
   H+ [cytoplasm] + D_Lactate [cytoplasm] <=> H+ [mitochondrion] + D_Lactate [mitochondrion]

5. ethanol transport to mitochondria (diffusion)
   Ethanol [cytoplasm] <=> Ethanol [mitochondrion]

6. H2O transport, mitochondrial
   H2O [cytoplasm] <=> H2O [mitochondrion]

7. pyruvate transport by free diffusion
   Pyruvate [cytoplasm] <=> Pyruvate [mitochondrion]

Subsystem: Transport, Mitochondrial